. (ModelSEED/MicrobiomeNotebooks): genome-scale metabolic model of Phocaeicola coprophilus DSM 18228 = JCM 13818
File Bacteroides-coprophilus-DSM-18228-MAF-2 in the GitHub repository ModelSEED/MicrobiomeNotebooks.

The model has 1138 reactions, 1110 metabolites and 733 genes. Metabolites by compartment: cytosol 1018, extracellular 92.
The model file names no subsystems; reactions are grouped by the subsystem or pathway that their identifiers have in BiGG, VMH, KEGG or MetaCyc, so a group may be only a fragment of its pathway.

Subsystems (reactions, genes):
- Reactions with no subsystem: 241, 224
- Transport: 100, 86
- Exchange and demand reactions: 97, 0
- Purine metabolism: 67, 50
- Pyrimidine metabolism: 57, 38
- Fatty acid biosynthesis: 38, 14
- Glycine, serine and threonine metabolism: 21, 24
- Arginine and proline metabolism: 20, 19
- Galactose metabolism: 19, 30
- Phenylalanine, tyrosine and tryptophan biosynthesis: 19, 17
- Folate biosynthesis: 17, 18
- Methane metabolism: 17, 5
- Nicotinate and nicotinamide metabolism: 17, 18
- Glycolysis / Gluconeogenesis: 16, 21
- Alanine, aspartate and glutamate metabolism: 16, 27
- Porphyrin and chlorophyll metabolism: 16, 11
- Cysteine and methionine metabolism: 15, 16
- Valine, leucine and isoleucine biosynthesis: 14, 9
- Pantothenate and CoA biosynthesis: 13, 8
- Terpenoid backbone biosynthesis: 13, 9
- Lysine biosynthesis: 13, 10
- Lipopolysaccharide biosynthesis: 12, 13
- Amino sugar and nucleotide sugar metabolism: 11, 15
- Pentose phosphate pathway: 11, 12
- Fructose and mannose metabolism: 10, 9
- Histidine metabolism: 10, 8
- Riboflavin metabolism: 10, 5
- Thiamine metabolism: 9, 7
- One carbon pool by folate: 9, 7
- Vitamin B6 metabolism: 8, 6
- Citrate cycle (TCA cycle): 8, 11
- Fatty Acid Degradation: 8, 2
- Glycerophospholipid metabolism: 8, 2
- Propanoate metabolism: 8, 9
- Ubiquinone and other terpenoid-quinone biosynthesis: 8, 12
- biotin biosynthesis I: 8, 6
- Starch and sucrose metabolism: 7, 12
- Streptomycin biosynthesis: 7, 7
- Biotin metabolism: 7, 6
- Peptidoglycan biosynthesis: 6, 5
- Valine, leucine and isoleucine degradation: 6, 5
- Pyruvate metabolism: 6, 7
- methanofuran biosynthesis: 6, 0
- archaetidylserine and archaetidylethanolamine biosynthesis: 6, 0
- Pentose and glucuronate interconversions: 5, 6
- Lysine degradation: 4, 2
- Butanoate metabolism: 4, 7
- superpathway of chorismate metabolism: 3, 3
- Phenylalanine metabolism: 3, 9
- Taurine and hypotaurine metabolism: 3, 2
- Carbon fixation in photosynthetic organisms: 3, 2
- Nitrogen metabolism: 3, 3
- Glyoxylate and dicarboxylate metabolism: 3, 5
- D-Glutamine and D-glutamate metabolism: 3, 3
- Inositol phosphate metabolism: 2, 1
- Phosphonate and phosphinate metabolism: 2, 2
- Aminobenzoate degradation: 2, 5
- Sulfur metabolism: 2, 8
- Tyrosine metabolism: 2, 1
- D-Alanine metabolism: 2, 2
- aerobic respiration I (cytochrome c): 2, 4
- beta-Alanine metabolism: 2, 2
- long-chain fatty acid activation: 2, 4
- Tryptophan metabolism: 2, 2
- thiazole biosynthesis II (aerobic bacteria): 2, 2
- superpathway of fucose and rhamnose degradation: 2, 1
- coenzyme M biosynthesis I: 2, 0
- archaetidylinositol biosynthesis: 2, 0
- methylglyoxal degradation VI: 1, 1
- S-adenosyl-L-methionine cycle I: 1, 1
- superpathway of (Kdo)2-lipid A biosynthesis: 1, 1
- D-arabinose degradation II: 1, 1
- 2-deoxy-D-glucose 6-phosphate degradation: 1, 1
- poly(ribitol phosphate) wall teichoic acid biosynthesis I (B. subtilis): 1, 1
- Steroid hormone biosynthesis: 1, 6
- L-lysine biosynthesis I: 1, 1
- 1,3-propanediol biosynthesis (engineered): 1, 1
- superoxide radicals degradation: 1, 1
- choline-O-sulfate degradation: 1, 1
- rubber biosynthesis: 1, 1
- Glutathione metabolism: 1, 5
- ophiobolin F biosynthesis: 1, 1
- enterobacterial common antigen biosynthesis: 1, 1
- Benzoate degradation: 1, 1
- Carbon fixation pathways in prokaryotes: 1, 2
- Glycerolipid metabolism: 1, 2
- Styrene degradation: 1, 2
- superpathway of histidine, purine, and pyrimidine biosynthesis: 1, 2
- 9-decynoate biosynthesis: 1, 1
- sedoheptulose bisphosphate bypass: 1, 3
- superpathway of purine nucleotides de novo biosynthesis II: 1, 1
- Sphingolipid metabolism: 1, 1
- lactate biosynthesis (archaea): 1, 1
- superpathway of branched chain amino acid biosynthesis: 1, 1
- ATP biosynthesis: 1, 7
- thiamine diphosphate biosynthesis I (E. coli): 1, 1
- biotin biosynthesis II: 1, 1
- thiazole biosynthesis I (facultative anaerobic bacteria): 1, 1
- methylerythritol phosphate pathway I: 1, 1
- lipoate biosynthesis and incorporation III (Bacillus): 1, 1
- mycobacterial sulfolipid biosynthesis: 1, 1
- thioredoxin pathway: 1, 1
- glycogen degradation I: 1, 1
- thiazole component of thiamine diphosphate biosynthesis I: 1, 1
- tetrahydromethanopterin biosynthesis: 1, 1
- phosphopantothenate biosynthesis III (archaebacteria): 1, 1
- aminopropanol phosphate biosynthesis II: 1, 0
- L-lysine degradation VII: 1, 0
- superpathway of cytosolic glycolysis (plants), pyruvate dehydrogenase and TCA cycle: 1, 0

Biomass reaction GramNegativeBiomass: 0.0332 DNA + 0.6256 Protein + 0.2202 mRNA + 0.00548423 CoM + 0.00548423 5-O-({[(2S)-1-{[(1S)-1-carboxylato-4-{[(1S)-1-carboxylato-4-{[(1S)-1,3-dicarboxylatopropyl]amino}-4-oxobutyl]amino}-4-oxobutyl]amino}-1-oxopropan-2-yl]oxy}phosphinato)-1-deoxy-1-(8-hydroxy-2,4-dioxo-2H-pyrimido[4,5-b]quinolin-3-id-10(4H)-yl)-D-ribitol + 0.00548423 Calomide + 0.00548423 HTP + 0.00548423 Tetrahydrofolate + 0.00548423 Acetyl-CoA + 0.00548423 CoA + 0.00548423 NAD + 0.00548423 NADH + 0.00548423 NADP + 0.00548423 NADPH + 0.00548423 Succinyl-CoA + 0.00548423 methanofuran b + 0.00548423 Putrescine + 0.00548423 Spermidine + 0.00548423 ACP + 0.0106068 2,3-bis-O-geranylgeranyl-sn-glycero-1-phosphoethanolamine + 0.0106068 (2S)-2,3-bis{[(3R,7R,11R)-3,7,11,15-tetramethylhexadecyl]oxy}propyl (1S,2R,3S,4S,5R,6R)-2,3,4,6-tetrahydroxy-5-(phosphonatooxy)cyclohexyl phosphate + 0.0106068 2,3-O-diphytanyl-sn-glycero-1-phospho-myo-inositol + 0.0106068 2,3-O-phytanyl-sn-glycero-1-phosphoethanolamine + 0.0106068 (2S,8S,12E,16E,20E)-2-azaniumyl-13,17,21,25-tetramethyl-5-oxido-8-{[(2E,6E,10E)-3,7,11,15-tetramethylhexadeca-2,6,10,14-tetraen-1-yl]oxy}-4,6,10-trioxa-5-phosphahexacosa-12,16,20,24-tetraen-1-oate 5-oxide + 0.0106068 (2S,8S,13R,17R,21R)-2-azaniumyl-13,17,21,25-tetramethyl-5-oxido-8-{[(3R,7R,11R)-3,7,11,15-tetramethylhexadecyl]oxy}-4,6,10-trioxa-5-phosphahexacosan-1-oate 5-oxide + 0.00432681 UDP-glucose + 0.00432681 UDP-galactose + 0.00432681 UDP-N-acetyl-D-galactosamine + 0.00432681 UDPglucuronate + 40 ATP + 40 H2O => 0.00548423 Dimethylbenzimidazole + 0.00548423 Cobinamide + 39.9945 ADP + 0.00548423 apo-ACP + 39.9945 Phosphate + 40 H+ + Biomass